One subsystem of Path2Models BMID000000141688, a genome-scale metabolic model of Mus musculus: 7 reactions and 20 genes.
The model assigns no subsystems; reactions are grouped by the KEGG pathway of their KEGG reaction, so a group may be only a fragment of its pathway. Arrows are two-way because the pipeline did not curate directions.

reaction | equation | compartment | EC | gene rule | PMID
L-tyrosine:2-oxoglutarate aminotransferase | 2-oxoglutarate + L-tyrosine zwitterion ⇌ 3-(4-hydroxyphenyl)pyruvate + L-glutamate | intracellular | 2.6.1.1, 2.6.1.5, 2.6.1.57, 2.6.1.9 | Tat or Got1 or Got2 or 641049 or Il4i1b or Lao1 or Il4i1 or 4930438A08Rik or MetaCyc_MGI_98487_MONOMER | -
L-Tyrosine:oxygen oxidoreductase (deaminating) | H(+) + H2O + dioxygen + L-tyrosine zwitterion ⇌ H(+) + NH4(+) + 3-(4-hydroxyphenyl)pyruvate + hydrogen peroxide | intracellular | 1.4.3.2 | Il4i1b or Lao1 or Il4i1 or 4930438A08Rik or Got1 or Got2 or Tat or 641049 | -
4-(2-Aminoethyl)-1,2-benzenediol:oxygen oxidoreductase(deaminating)(flavin-containing) | H2O + dopamine + dioxygen ⇌ 3,4-dihydroxyphenylacetaldehyde + NH4(+) + hydrogen peroxide | intracellular | 1.4.3.21, 1.4.3.4, 1.4.3.6, 1.4.9.2 | Maob or Maoa or Aoc3 or Aoc2 or MetaCyc_MGI_96915_MONOMER or MetaCyc_MGI_96916_MONOMER | -
1,2-Benzenediol:oxygen oxidoreductase | dioxygen + 2 L-tyrosine zwitterion ⇌ 2 L-dopa zwitterion | intracellular | 1.10.3.1, 1.14.18.1 | Tyr or Th | -
3,4-Dihydroxy-L-phenylalanine carboxy-lyase | H(+) + L-dopa zwitterion ⇌ CO(2) + dopamine | intracellular | 4.1.1.25, 4.1.1.28 | Ddc or MetaCyc_MGI_94876_MONOMER | -
L-tyrosine carboxy-lyase (tyramine-forming) | H(+) + L-tyrosine zwitterion ⇌ CO(2) + tyramine | intracellular | 4.1.1.25, 4.1.1.28 | Ddc | -
L-tyrosine,tetrahydrobiopterin:oxygen oxidoreductase(3-hydroxylating) | 5,6,7,8-tetrahydrobiopterin + dioxygen + L-tyrosine zwitterion ⇌ L-dopa zwitterion + 4a-hydroxytetrahydrobiopterin | intracellular | 1.14.16.2 | MetaCyc_MGI_98735_MONOMER | -

Genes: Tat, Got1, Got2, 641049, Il4i1b, Lao1, Il4i1, 4930438A08Rik, MetaCyc_MGI_98487_MONOMER, Maob, Maoa, Aoc3, Aoc2, MetaCyc_MGI_96915_MONOMER, MetaCyc_MGI_96916_MONOMER, Ddc, MetaCyc_MGI_94876_MONOMER, Tyr, Th, MetaCyc_MGI_98735_MONOMER

Subsystem: Isoquinoline alkaloid biosynthesis